Pathway: Tryptophan metabolism - Neisseria meningitidis Z2491 (serogroup A)
KEGG pathway nma00380
Organism: Neisseria meningitidis Z2491 (serogroup A) (Prokaryotes > Bacteria > Betaproteobacteria > Neisseria)
Projected from a reference pathway through KEGG orthologs, so not all of it need apply to this organism.
Class: Metabolism > Amino acid metabolism

Reactions:
- 3-Hydroxyanthranilate => Cinnavalininate. 2 3-Hydroxyanthranilate + 4 Oxygen <=> Cinnavalininate + 2 Superoxide + 2 Hydrogen peroxide + 2 H+ (R02670, EC 1.11.1.6). Catalysed by catalase: NMA0050.
- 2-Oxoadipate => Glutaryl-CoA. 2-Oxoadipate + CoA + NAD+ <=> Glutaryl-CoA + CO2 + NADH + H+ (R01933, EC 1.2.1.-). Catalysed by dihydrolipoyl dehydrogenase: NMA1142, NMA1151, NMA1556; 2-oxoglutarate dehydrogenase E2 component (dihydrolipoamide succinyltransferase): NMA1150.
